One subsystem of 2702.516 (emmamglass/bacterialvaginosis_interactions), a genome-scale metabolic model of Gardnerella vaginalis: 9 reactions and 6 genes.
The model file names no subsystems; reactions are grouped by the subsystem or pathway that their identifiers have in BiGG, VMH, KEGG or MetaCyc, so a group may be only a fragment of its pathway.
Identifiers like gva:HMPREF0424_1333 are KEGG genes, often of other species, which seem to stand in for this genome's matching genes.

reaction | equation | compartment | EC | gene rule | PMID
(R)-Pantoate:NADP+ 2-oxidoreductase | Pantoate + NADP <-> 2-Dehydropantoate + NADPH + H+ | cytosol | 1.1.1.169 | gva:HMPREF0424_1333 | -
Acetolactate Synthase | 2 Pyruvate + H+ -> ALCTT + CO2 | cytosol | 2.2.1.6 | gva:HMPREF0424_1043 | -
ATP:pantothenate 4'-phosphotransferase | Pantetheine + ATP <-> Phosphopantetheine + ADP + H+ | cytosol | 2.7.1.33, 2.7.1.34 | gva:HMPREF0424_1063 | -
Pantetheine-Phosphate Adenylyltransferase | ATP + Phosphopantetheine -> PPi + Dephospho-CoA | cytosol | 2.7.7.3 | gva:HMPREF0424_0332 | -
Dephospho-Coa Kinase | Dephospho-CoA + ATP -> ADP + CoA + H+ | cytosol | 2.7.1.24 | gva:HMPREF0424_0605 | -
ATP:pantothenate 4'-phosphotransferase | N-Pantothenoylcysteine + ATP <-> (R)-4'-Phosphopantothenoyl-L-cysteine + ADP + H+ | cytosol | 2.7.1.33 | gva:HMPREF0424_1063 | -
CoA:apo-[acyl-carrier-protein] pantetheinephosphotransferase | apo-ACP + CoA <-> Adenosine 3-5-bisphosphate + ACP | cytosol | 2.7.8.-, 2.7.8.7 | gva:HMPREF0424_1194 | -
(R)-pantetheine amidohydrolase | H2O + Pantetheine <-> Cysteamine + PAN | cytosol | 3.5.1.92 | - | -
ATP:pantothenate 4'-phosphotransferase | PAN + ATP <-> 4-phosphopantothenate + ADP + H+ | cytosol | 2.7.1.33 | gva:HMPREF0424_1063 | -

Subsystem: Pantothenate and CoA biosynthesis